Pyruvate metabolism II: acetyl-CoA, acetogenesis from pyruvate in Staphylococcus aureus RF122
Subsystem of Staphylococcus aureus RF122 SEED model (ModelSEED/ProjectNotebooks), a genome-scale metabolic model of Staphylococcus aureus RF122. It holds 7 reactions and 11 genes.

1. Acetaldehyde:NAD+ oxidoreductase, EC 1.2.1.3
   H2O + NAD + Acetaldehyde <=> NADH + Acetate + 2 H+  (cytosol)
   Genes: (peg.1799) or (peg.1945)

2. Pyruvate:ferricytochrome-b1 oxidoreductase, EC 1.2.2.2
   H2O + Pyruvate + Ferricytochrome b1 <=> CO2 + Acetate + 2 H+ + Ferrocytochrome b1  (cytosol)
   Genes: peg.2344

3. Acetyl phosphate phosphohydrolase, EC 3.6.1.7
   H2O + Acetylphosphate => Phosphate + Acetate + 2 H+  (cytosol)
   Genes: peg.693

4. acetyl-CoA:enzyme N6-(dihydrolipoyl)lysine S-acetyltransferase, EC 2.3.1.12
   Acetyl-CoA + Dihydrolipoamide <=> CoA + S-Acetyldihydrolipoamide  (cytosol)
   Genes: peg.1098 and peg.1099 and peg.1098 and peg.1099 and peg.1100 and peg.1098 and peg.1099 and peg.1100 and peg.1101 and peg.1098

5. 2-(alpha-Hydroxyethyl)thiamine diphosphate:lipoamide, EC 1.2.4.1
   Lipoamide + 2-Hydroxyethyl-ThPP <=> TPP + S-Acetyldihydrolipoamide  (cytosol)
   Genes: peg.1098 and peg.1099 and peg.1098 and peg.1099 and peg.1100 and peg.1098 and peg.1099 and peg.1100 and peg.1101 and peg.1098

6. pyruvate:thiamin diphosphate acetaldehydetransferase, EC 1.2.4.1
   Pyruvate + TPP + H+ => CO2 + 2-Hydroxyethyl-ThPP  (cytosol)
   Genes: peg.1879 and peg.1879 and peg.1880

7. rxn00544, EC 4.1.1.1
   TPP + Acetaldehyde <=> 2-Hydroxyethyl-ThPP  (cytosol)
   Genes: peg.245